F_ich_giusi (klamt-lab/SACA_calculations): Alanine and Aspartate Metabolism
Organism: an organism or community that the file does not name
4 reactions and 3 genes.
The model file names no subsystems; reactions are grouped by the subsystem or pathway that their identifiers have in BiGG, VMH, KEGG or MetaCyc, so a group may be only a fragment of its pathway.

reaction | equation | compartment | EC | gene rule | PMID
L-alanine transaminase | 2-Oxoglutarate + L-Alanine <=> L-Glutamate + Pyruvate | cytosol | 2.6.1.2 | CPLX0-7888 | -
Aspartate transaminase | 2-Oxoglutarate + L-Aspartate <=> L-Glutamate + Oxaloacetate | cytosol | 2.6.1.1 | ASPAMINOTRANS-DIMER | -
Asparagine synthetase | L-Aspartate + ATP + Ammonium => AMP + L-Asparagine + H+ + Diphosphate | cytosol | 6.3.1.1, 6.3.5.4 | ASNSYNB-CPLX | -
Asparagine synthase (glutamine-hydrolysing) | L-Aspartate + ATP + L-Glutamine + H2O => AMP + L-Asparagine + L-Glutamate + H+ + Diphosphate | cytosol | 6.3.5.4 | ASNSYNB-CPLX | -